One subsystem of Fischerella-sp-NIES-3754 (paromita98/RECONSTRUCTION-OF-GENOME-SCALE-METABOLIC-MODEL), a genome-scale metabolic model of an organism or community that the file does not name: 3 reactions.

1. (R)-Glycerate:NAD+ oxidoreductase, EC 1.1.1.60
   H+ + Tartronate semialdehyde + NADH → NAD + Glycerate  (cytosol)

2. ATP:(R)-glycerate 2-phosphotransferase, EC 2.7.1.165
   ATP + Glycerate → H+ + ADP + 2-Phospho-D-glycerate  (cytosol)

3. (R)-Glycerate:NADP+ oxidoreductase, EC 1.1.1.60
   H+ + Tartronate semialdehyde + NADPH → NADP + Glycerate  (cytosol)

Subsystem: D-galactarate degradation I